A KEGG organism pathway
Organism: Acinetobacter junii (Prokaryotes > Bacteria > other Gammaproteobacteria > Acinetobacter)
Genes are placed on KEGG's reference pathway by orthology. The organism may not use every step.
Only part of this genome's gene assignments is listed here. (part 2 of 6)

## Reaction sequence 6
Step 4: (2S,4S)-4-Hydroxy-2,3,4,5-tetrahydrodipicolinate <=> 2,3,4,5-Tetrahydrodipicolinate. 2,3,4,5-Tetrahydrodipicolinate + NAD+ + H2O <=> (2S,4S)-4-Hydroxy-2,3,4,5-tetrahydrodipicolinate + NADH + H+ (R04198, EC 1.17.1.8). Catalysed by 4-hydroxy-tetrahydrodipicolinate reductase: BVL33_01625. Alternatively: 2,3,4,5-Tetrahydrodipicolinate + NADP+ + H2O <=> (2S,4S)-4-Hydroxy-2,3,4,5-tetrahydrodipicolinate + NADPH + H+ (R04199, EC 1.17.1.8). Catalysed by 4-hydroxy-tetrahydrodipicolinate reductase: BVL33_01625.
Step 5: 2,3,4,5-Tetrahydrodipicolinate <=> N-Succinyl-2-L-amino-6-oxoheptanedioate. Succinyl-CoA + 2,3,4,5-Tetrahydrodipicolinate + H2O <=> CoA + N-Succinyl-2-L-amino-6-oxoheptanedioate (R04365, EC 2.3.1.117). Catalysed by 2,3,4,5-tetrahydropyridine-2,6-dicarboxylate N-succinyltransferase: BVL33_07000.
Step 6: N-Succinyl-2-L-amino-6-oxoheptanedioate <=> N-Succinyl-LL-2,6-diaminoheptanedioate. N-Succinyl-LL-2,6-diaminoheptanedioate + 2-Oxoglutarate <=> N-Succinyl-2-L-amino-6-oxoheptanedioate + L-Glutamate (R04475, EC 2.6.1.17). Catalysed by acetylornithine/N-succinyldiaminopimelate aminotransferase: BVL33_10350; N-succinyldiaminopimelate aminotransferase: BVL33_11480.
Step 7: N-Succinyl-LL-2,6-diaminoheptanedioate <=> LL-2,6-Diaminoheptanedioate. N-Succinyl-LL-2,6-diaminoheptanedioate + H2O <=> Succinate + LL-2,6-Diaminoheptanedioate (R02734, EC 3.5.1.18). Catalysed by succinyl-diaminopimelate desuccinylase: BVL33_14210.
Step 8: LL-2,6-Diaminoheptanedioate <=> meso-2,6-Diaminoheptanedioate (R02735, EC 5.1.1.7). Catalysed by diaminopimelate epimerase: BVL33_06695.
Step 9: meso-2,6-Diaminoheptanedioate <=> L-Lysine. meso-2,6-Diaminoheptanedioate <=> L-Lysine + CO2 (R00451, EC 4.1.1.20). Catalysed by diaminopimelate decarboxylase: BVL33_06690.

## Reaction sequence 7
Step 1: L-Glutamate <=> L-Glutamyl-tRNA(Glu). tRNA(Glu) + L-Glutamate + ATP <=> L-Glutamyl-tRNA(Glu) + Diphosphate + AMP (R05578, EC 6.1.1.17). Catalysed by glutamyl-tRNA synthetase: BVL33_02755.
Step 2: L-Glutamyl-tRNA(Glu) <=> (S)-4-Amino-5-oxopentanoate. L-Glutamyl-tRNA(Glu) + NADPH + H+ <=> (S)-4-Amino-5-oxopentanoate + tRNA(Glu) + NADP+ (R04109, EC 1.2.1.70). Catalysed by glutamyl-tRNA reductase: BVL33_05850.
Step 3: (S)-4-Amino-5-oxopentanoate <=> 5-Aminolevulinate. 5-Aminolevulinate <=> (S)-4-Amino-5-oxopentanoate (R02272, EC 5.4.3.8). Catalysed by glutamate-1-semialdehyde 2,1-aminomutase: BVL33_12955.
Step 4: 5-Aminolevulinate <=> Porphobilinogen. 2 5-Aminolevulinate <=> Porphobilinogen + 2 H2O (R00036, EC 4.2.1.24). Catalysed by porphobilinogen synthase: BVL33_06405.
Step 5: Porphobilinogen <=> Hydroxymethylbilane. 4 Porphobilinogen + H2O <=> Hydroxymethylbilane + 4 Ammonia (R00084, EC 2.5.1.61). Catalysed by hydroxymethylbilane synthase: BVL33_16100.
Step 6: Hydroxymethylbilane <=> Uroporphyrinogen III. Hydroxymethylbilane <=> Uroporphyrinogen III + H2O (R03165, EC 4.2.1.75). Catalysed by uroporphyrinogen-III synthase: BVL33_16095.
Step 7: Uroporphyrinogen III <=> Coproporphyrinogen III. Uroporphyrinogen III <=> Coproporphyrinogen III + 4 CO2 (R03197, EC 4.1.1.37). Catalysed by uroporphyrinogen decarboxylase: BVL33_12540.
Step 8: Coproporphyrinogen III <=> Protoporphyrinogen IX. Coproporphyrinogen III + Oxygen <=> Protoporphyrinogen IX + 2 CO2 + 2 H2O (R03220, EC 1.3.3.3). Catalysed by coproporphyrinogen III oxidase: BVL33_03230.
Step 9: Protoporphyrinogen IX <=> Protoporphyrin. Protoporphyrinogen IX + 3 Acceptor <=> Protoporphyrin + 3 Reduced acceptor (R12605, EC 1.3.99.-). Catalysed by protoporphyrinogen IX oxidase: BVL33_06140.
Step 10: Protoporphyrin <=> Heme. Protoporphyrin + Fe2+ <=> Heme + 2 H+ (R00310, EC 4.98.1.1). Catalysed by protoporphyrin/coproporphyrin ferrochelatase: BVL33_15495.

## Reaction sequence 8 (genes listed for only part of it)
Step 1: 5-Phospho-alpha-D-ribose 1-diphosphate <=> 1-(5-Phospho-D-ribosyl)-ATP. 1-(5-Phospho-D-ribosyl)-ATP + Diphosphate <=> ATP + 5-Phospho-alpha-D-ribose 1-diphosphate (R01071, EC 2.4.2.17). Catalysed by ATP phosphoribosyltransferase: BVL33_04930; ATP phosphoribosyltransferase regulatory subunit: BVL33_12190.
Step 2: 1-(5-Phospho-D-ribosyl)-ATP <=> Phosphoribosyl-AMP. 1-(5-Phospho-D-ribosyl)-ATP + H2O <=> Phosphoribosyl-AMP + Diphosphate (R04035, EC 3.6.1.31). Catalysed by phosphoribosyl-AMP cyclohydrolase / phosphoribosyl-ATP pyrophosphohydrolase: BVL33_15690.
Step 3: Phosphoribosyl-AMP <=> 5-(5-Phospho-D-ribosylaminoformimino)-1-(5-phosphoribosyl)-imidazole-4-carboxamide. Phosphoribosyl-AMP + H2O <=> 5-(5-Phospho-D-ribosylaminoformimino)-1-(5-phosphoribosyl)-imidazole-4-carboxamide (R04037, EC 3.5.4.19). Catalysed by phosphoribosyl-AMP cyclohydrolase / phosphoribosyl-ATP pyrophosphohydrolase: BVL33_15690.
Step 4: 5-(5-Phospho-D-ribosylaminoformimino)-1-(5-phosphoribosyl)-imidazole-4-carboxamide <=> N-(5'-Phospho-D-1'-ribulosylformimino)-5-amino-1-(5''-phospho-D-ribosyl)-4-imidazolecarboxamide (R04640, EC 5.3.1.16). Catalysed by phosphoribosylformimino-5-aminoimidazole carboxamide ribotide isomerase: BVL33_02540.
Step 5: N-(5'-Phospho-D-1'-ribulosylformimino)-5-amino-1-(5''-phospho-D-ribosyl)-4-imidazolecarboxamide <=> D-erythro-1-(Imidazol-4-yl)glycerol 3-phosphate. N-(5'-Phospho-D-1'-ribulosylformimino)-5-amino-1-(5''-phospho-D-ribosyl)-4-imidazolecarboxamide + L-Glutamine <=> D-erythro-1-(Imidazol-4-yl)glycerol 3-phosphate + 1-(5'-Phosphoribosyl)-5-amino-4-imidazolecarboxamide + L-Glutamate (R04558, EC 4.3.2.10). Catalysed by imidazole glycerol-phosphate synthase subunit HisF: BVL33_02495; imidazole glycerol-phosphate synthase subunit HisH: BVL33_02555.
Step 6: D-erythro-1-(Imidazol-4-yl)glycerol 3-phosphate <=> 3-(Imidazol-4-yl)-2-oxopropyl phosphate. D-erythro-1-(Imidazol-4-yl)glycerol 3-phosphate <=> 3-(Imidazol-4-yl)-2-oxopropyl phosphate + H2O (R03457, EC 4.2.1.19). Catalysed by imidazoleglycerol-phosphate dehydratase: BVL33_02560.
Step 7: 3-(Imidazol-4-yl)-2-oxopropyl phosphate <=> L-Histidinol phosphate. L-Histidinol phosphate + 2-Oxoglutarate <=> 3-(Imidazol-4-yl)-2-oxopropyl phosphate + L-Glutamate (R03243, EC 2.6.1.9). Catalysed by histidinol-phosphate aminotransferase: BVL33_04940.
Step 8: L-Histidinol phosphate <=> L-Histidinol. Reaction R03013.
Step 9: L-Histidinol <=> L-Histidinal. L-Histidinol + NAD+ <=> L-Histidinal + NADH + H+ (R03012, EC 1.1.1.23). Catalysed by histidinol dehydrogenase: BVL33_04935.
Step 10: L-Histidinal <=> L-Histidine. L-Histidinal + H2O + NAD+ <=> L-Histidine + NADH + H+ (R01163, EC 1.1.1.23). Catalysed by histidinol dehydrogenase: BVL33_04935.

## Reaction sequence 9
Step 1: Oxaloacetate <=> Phosphoenolpyruvate. GTP + Oxaloacetate <=> GDP + Phosphoenolpyruvate + CO2 (R00431, EC 4.1.1.32). Catalysed by phosphoenolpyruvate carboxykinase (GTP): BVL33_13215. Alternatively: ITP + Oxaloacetate <=> IDP + Phosphoenolpyruvate + CO2 (R00726, EC 4.1.1.32). Catalysed by phosphoenolpyruvate carboxykinase (GTP): BVL33_13215.
Step 2: Phosphoenolpyruvate <=> 2-Phospho-D-glycerate. 2-Phospho-D-glycerate <=> Phosphoenolpyruvate + H2O (R00658, EC 4.2.1.11). Catalysed by enolase 1/2/3: BVL33_10120.
Step 3: 2-Phospho-D-glycerate <=> 3-Phospho-D-glycerate (R01518, EC 5.4.2.12). Catalysed by 2,3-bisphosphoglycerate-independent phosphoglycerate mutase: BVL33_16235.
Step 4: 3-Phospho-D-glycerate <=> 3-Phospho-D-glyceroyl phosphate. ATP + 3-Phospho-D-glycerate <=> ADP + 3-Phospho-D-glyceroyl phosphate (R01512, EC 2.7.2.3). Catalysed by phosphoglycerate kinase: BVL33_11650.
Step 5: 3-Phospho-D-glyceroyl phosphate <=> D-Glyceraldehyde 3-phosphate. D-Glyceraldehyde 3-phosphate + Orthophosphate + NAD+ <=> 3-Phospho-D-glyceroyl phosphate + NADH + H+ (R01061, EC 1.2.1.12). Catalysed by glyceraldehyde 3-phosphate dehydrogenase (phosphorylating): BVL33_07165, BVL33_12200.
Step 6: D-Glyceraldehyde 3-phosphate <=> Glycerone phosphate (R01015, EC 5.3.1.1). Catalysed by triosephosphate isomerase (TIM): BVL33_15775.
Step 7: Glycerone phosphate + D-Glyceraldehyde 3-phosphate <=> D-Fructose 1,6-bisphosphate. D-Fructose 1,6-bisphosphate <=> Glycerone phosphate + D-Glyceraldehyde 3-phosphate (R01068, EC 4.1.2.13). Catalysed by fructose-bisphosphate aldolase, class II: BVL33_10590.
Step 8: D-Fructose 1,6-bisphosphate <=> D-Fructose 6-phosphate. D-Fructose 1,6-bisphosphate + H2O <=> D-Fructose 6-phosphate + Orthophosphate (R00762, EC 3.1.3.11). Catalysed by fructose-1,6-bisphosphatase I: BVL33_06865.

## Reaction sequence 10
Step 1: ADP <=> dADP. dADP + Thioredoxin disulfide + H2O <=> Thioredoxin + ADP (R02017, EC 1.17.4.1). Catalysed by ribonucleoside-diphosphate reductase alpha chain: BVL33_05250; ribonucleoside-diphosphate reductase beta chain: BVL33_05235.
Step 2: dADP <=> dATP. ATP + dADP <=> ADP + dATP (R01137, EC 2.7.4.6). Catalysed by nucleoside-diphosphate kinase: BVL33_14805.
Step 3: New starting compound: GDP <=> dGDP. dGDP + Thioredoxin disulfide + H2O <=> GDP + Thioredoxin (R02019, EC 1.17.4.1). Catalysed by ribonucleoside-diphosphate reductase alpha chain: BVL33_05250; ribonucleoside-diphosphate reductase beta chain: BVL33_05235.
Step 4: dGDP <=> dGTP. ATP + dGDP <=> ADP + dGTP (R01857, EC 2.7.4.6). Catalysed by nucleoside-diphosphate kinase: BVL33_14805.
Step 5: New starting compound: CDP <=> dCDP. dCDP + Thioredoxin disulfide + H2O <=> Thioredoxin + CDP (R02024, EC 1.17.4.1). Catalysed by ribonucleoside-diphosphate reductase alpha chain: BVL33_05250; ribonucleoside-diphosphate reductase beta chain: BVL33_05235.
Step 6: dCDP <=> dCTP. ATP + dCDP <=> ADP + dCTP (R02326, EC 2.7.4.6). Catalysed by nucleoside-diphosphate kinase: BVL33_14805.
Step 7: New starting compound: UDP <=> dUDP. dUDP + Thioredoxin disulfide + H2O <=> Thioredoxin + UDP (R02018, EC 1.17.4.1). Catalysed by ribonucleoside-diphosphate reductase alpha chain: BVL33_05250; ribonucleoside-diphosphate reductase beta chain: BVL33_05235.
Step 8: dUDP <=> dUTP. ATP + dUDP <=> ADP + dUTP (R02331, EC 2.7.4.6). Catalysed by nucleoside-diphosphate kinase: BVL33_14805.

## Reaction sequence 11 (genes listed for only part of it)
Step 1: Malonyl-[acyl-carrier protein] <=> Malonyl-[acp] methyl ester. Reaction R09543.
Step 2: Malonyl-[acp] methyl ester <=> 3-Ketoglutaryl-[acp] methyl ester. Malonyl-[acp] methyl ester + Malonyl-[acyl-carrier protein] <=> 3-Ketoglutaryl-[acp] methyl ester + CO2 + Acyl-carrier protein (R10115, EC 2.3.1.41). Catalysed by 3-oxoacyl-[acyl-carrier-protein] synthase I: BVL33_06145.
Step 3: 3-Ketoglutaryl-[acp] methyl ester <=> 3-Hydroxyglutaryl-[acp] methyl ester. 3-Ketoglutaryl-[acp] methyl ester + NADPH + H+ <=> 3-Hydroxyglutaryl-[acp] methyl ester + NADP+ (R10116, EC 1.1.1.100). Catalysed by 3-oxoacyl-[acyl-carrier protein] reductase: BVL33_01580, BVL33_05740, BVL33_05765, BVL33_11700.
Step 4: 3-Hydroxyglutaryl-[acp] methyl ester <=> Enoylglutaryl-[acp] methyl ester. 3-Hydroxyglutaryl-[acp] methyl ester <=> Enoylglutaryl-[acp] methyl ester + H2O (R10117, EC 4.2.1.59). Catalysed by 3-hydroxyacyl-[acyl-carrier-protein] dehydratase: BVL33_09320.
Step 5: Enoylglutaryl-[acp] methyl ester <=> Glutaryl-[acp] methyl ester. Enoylglutaryl-[acp] methyl ester + NADPH + H+ <=> Glutaryl-[acp] methyl ester + NADP+ (R10118, EC 1.3.1.10). Catalysed by enoyl-[acyl-carrier protein] reductase I: BVL33_04045.
Step 6: Glutaryl-[acp] methyl ester <=> 3-Ketopimeloyl-[acp] methyl ester. Glutaryl-[acp] methyl ester + Malonyl-[acyl-carrier protein] <=> 3-Ketopimeloyl-[acp] methyl ester + CO2 + Acyl-carrier protein (R10119, EC 2.3.1.41). Catalysed by 3-oxoacyl-[acyl-carrier-protein] synthase I: BVL33_06145.
Step 7: 3-Ketopimeloyl-[acp] methyl ester <=> 3-Hydroxypimeloyl-[acp] methyl ester. 3-Ketopimeloyl-[acp] methyl ester + NADPH + H+ <=> 3-Hydroxypimeloyl-[acp] methyl ester + NADP+ (R10120, EC 1.1.1.100). Catalysed by 3-oxoacyl-[acyl-carrier protein] reductase: BVL33_01580, BVL33_05740, BVL33_05765, BVL33_11700.
Step 8: 3-Hydroxypimeloyl-[acp] methyl ester <=> Enoylpimeloyl-[acp] methyl ester. 3-Hydroxypimeloyl-[acp] methyl ester <=> Enoylpimeloyl-[acp] methyl ester + H2O (R10121, EC 4.2.1.59). Catalysed by 3-hydroxyacyl-[acyl-carrier-protein] dehydratase: BVL33_09320.
Step 9: Enoylpimeloyl-[acp] methyl ester <=> Pimeloyl-[acyl-carrier protein] methyl ester. Enoylpimeloyl-[acp] methyl ester + NADPH + H+ <=> Pimeloyl-[acyl-carrier protein] methyl ester + NADP+ (R10122, EC 1.3.1.10). Catalysed by enoyl-[acyl-carrier protein] reductase I: BVL33_04045.
Step 10: Pimeloyl-[acyl-carrier protein] methyl ester <=> Pimeloyl-[acyl-carrier protein]. Reaction R09725.

## Reaction sequence 12
Step 1: L-Glutamyl-tRNA(Glu) <=> (S)-4-Amino-5-oxopentanoate. Reaction R04109 (BVL33_05850), as in step 2 of reaction sequence 7.
Step 2: (S)-4-Amino-5-oxopentanoate <=> 5-Aminolevulinate. Reaction R02272 (BVL33_12955), as in step 3 of reaction sequence 7.
Step 3: 5-Aminolevulinate <=> Porphobilinogen. Reaction R00036 (BVL33_06405), as in step 4 of reaction sequence 7.
Step 4: Porphobilinogen <=> Hydroxymethylbilane. Reaction R00084 (BVL33_16100), as in step 5 of reaction sequence 7.
Step 5: Hydroxymethylbilane <=> Uroporphyrinogen III. Reaction R03165 (BVL33_16095), as in step 6 of reaction sequence 7.
Step 6: Uroporphyrinogen III <=> Precorrin 2. 2 S-Adenosyl-L-methionine + Uroporphyrinogen III <=> 2 S-Adenosyl-L-homocysteine + Precorrin 2 (R03194, EC 2.1.1.107). Catalysed by uroporphyrin-III C-methyltransferase / precorrin-2 dehydrogenase / sirohydrochlorin ferrochelatase: BVL33_13720.
Step 7: Precorrin 2 <=> Sirohydrochlorin. Precorrin 2 + NAD+ <=> Sirohydrochlorin + NADH + H+ (R03947, EC 1.3.1.76). Catalysed by uroporphyrin-III C-methyltransferase / precorrin-2 dehydrogenase / sirohydrochlorin ferrochelatase: BVL33_13720.
Step 8: Sirohydrochlorin <=> Siroheme. Siroheme + 2 H+ <=> Fe2+ + Sirohydrochlorin (R02864, EC 4.99.1.4). Catalysed by uroporphyrin-III C-methyltransferase / precorrin-2 dehydrogenase / sirohydrochlorin ferrochelatase: BVL33_13720.

## Reaction sequence 13
Step 1: Phosphoenolpyruvate + D-Erythrose 4-phosphate <=> 2-Dehydro-3-deoxy-D-arabino-heptonate 7-phosphate. Phosphoenolpyruvate + D-Erythrose 4-phosphate + H2O <=> 2-Dehydro-3-deoxy-D-arabino-heptonate 7-phosphate + Orthophosphate (R01826, EC 2.5.1.54). Catalysed by 3-deoxy-7-phosphoheptulonate synthase: BVL33_09455, BVL33_10180.
Step 2: 2-Dehydro-3-deoxy-D-arabino-heptonate 7-phosphate <=> 3-Dehydroquinate. 2-Dehydro-3-deoxy-D-arabino-heptonate 7-phosphate <=> 3-Dehydroquinate + Orthophosphate (R03083, EC 4.2.3.4). Catalysed by 3-dehydroquinate synthase: BVL33_02840.
Step 3: 3-Dehydroquinate <=> 3-Dehydroshikimate. 3-Dehydroquinate <=> 3-Dehydroshikimate + H2O (R03084, EC 4.2.1.10). Catalysed by 3-dehydroquinate dehydratase II: BVL33_09115.
Step 4: 3-Dehydroshikimate <=> Shikimate. Shikimate + NADP+ <=> 3-Dehydroshikimate + NADPH + H+ (R02413, EC 1.1.1.25). Catalysed by shikimate dehydrogenase: BVL33_03220.
Step 5: Shikimate <=> Shikimate 3-phosphate. ATP + Shikimate <=> ADP + Shikimate 3-phosphate (R02412, EC 2.7.1.71). Catalysed by shikimate kinase: BVL33_02835.
Step 6: Shikimate 3-phosphate <=> 5-O-(1-Carboxyvinyl)-3-phosphoshikimate. Phosphoenolpyruvate + Shikimate 3-phosphate <=> Orthophosphate + 5-O-(1-Carboxyvinyl)-3-phosphoshikimate (R03460, EC 2.5.1.19). Catalysed by cyclohexadieny/prephenate dehydrogenase / 3-phosphoshikimate 1-carboxyvinyltransferase: BVL33_10715.
Step 7: 5-O-(1-Carboxyvinyl)-3-phosphoshikimate <=> Chorismate. 5-O-(1-Carboxyvinyl)-3-phosphoshikimate <=> Chorismate + Orthophosphate (R01714, EC 4.2.3.5). Catalysed by chorismate synthase: BVL33_09585.

## Reaction sequence 14
Step 1: D-Fructose 6-phosphate <=> D-Glucosamine 6-phosphate. L-Glutamine + D-Fructose 6-phosphate <=> L-Glutamate + D-Glucosamine 6-phosphate (R00768, EC 2.6.1.16). Catalysed by glutamine---fructose-6-phosphate transaminase (isomerizing): BVL33_01755.
Step 2: D-Glucosamine 6-phosphate <=> alpha-D-Glucosamine 1-phosphate. alpha-D-Glucosamine 1-phosphate <=> D-Glucosamine 6-phosphate (R02060, EC 5.4.2.10). Catalysed by phosphoglucosamine mutase: BVL33_02225.
Step 3: alpha-D-Glucosamine 1-phosphate <=> N-Acetyl-alpha-D-glucosamine 1-phosphate. Acetyl-CoA + alpha-D-Glucosamine 1-phosphate <=> CoA + N-Acetyl-alpha-D-glucosamine 1-phosphate (R05332, EC 2.3.1.157). Catalysed by bifunctional UDP-N-acetylglucosamine pyrophosphorylase / glucosamine-1-phosphate N-acetyltransferase: BVL33_01760.
Step 4: N-Acetyl-alpha-D-glucosamine 1-phosphate <=> UDP-N-acetyl-alpha-D-glucosamine. UTP + N-Acetyl-alpha-D-glucosamine 1-phosphate <=> Diphosphate + UDP-N-acetyl-alpha-D-glucosamine (R00416, EC 2.7.7.23). Catalysed by bifunctional UDP-N-acetylglucosamine pyrophosphorylase / glucosamine-1-phosphate N-acetyltransferase: BVL33_01760.
Step 5: UDP-N-acetyl-alpha-D-glucosamine <=> UDP-N-acetyl-3-(1-carboxyvinyl)-D-glucosamine. Phosphoenolpyruvate + UDP-N-acetyl-alpha-D-glucosamine <=> UDP-N-acetyl-3-(1-carboxyvinyl)-D-glucosamine + Orthophosphate (R00660, EC 2.5.1.7). Catalysed by UDP-N-acetylglucosamine 1-carboxyvinyltransferase: BVL33_04925.
Step 6: UDP-N-acetyl-3-(1-carboxyvinyl)-D-glucosamine <=> UDP-N-acetylmuramate. UDP-N-acetylmuramate + NAD+ <=> UDP-N-acetyl-3-(1-carboxyvinyl)-D-glucosamine + NADH + H+ (R03191, EC 1.3.1.98). Catalysed by UDP-N-acetylmuramate dehydrogenase: BVL33_09020. Alternatively: UDP-N-acetylmuramate + NADP+ <=> UDP-N-acetyl-3-(1-carboxyvinyl)-D-glucosamine + NADPH + H+ (R03192, EC 1.3.1.98). Catalysed by UDP-N-acetylmuramate dehydrogenase: BVL33_09020.

## Reaction sequence 15 (genes listed for only part of it)
Step 1: Oxaloacetate + Propanoyl-CoA <=> 2-Methylcitrate. Reaction R00931.
Step 2: 2-Methylcitrate <=> 2-Methyl-trans-aconitate. Reaction R11263.
Step 3: 2-Methyl-trans-aconitate <=> (Z)-But-2-ene-1,2,3-tricarboxylate (R11264, EC 5.3.3.-). Catalysed by 2-methylaconitate isomerase: BVL33_13915.
Step 4: (Z)-But-2-ene-1,2,3-tricarboxylate <=> (2S,3R)-3-Hydroxybutane-1,2,3-tricarboxylate. (2S,3R)-3-Hydroxybutane-1,2,3-tricarboxylate <=> (Z)-But-2-ene-1,2,3-tricarboxylate + H2O (R04425, EC 4.2.1.99). Catalysed by aconitate hydratase 2 / 2-methylisocitrate dehydratase: BVL33_10890.
Step 5: (2S,3R)-3-Hydroxybutane-1,2,3-tricarboxylate <=> Succinate. (2S,3R)-3-Hydroxybutane-1,2,3-tricarboxylate <=> Pyruvate + Succinate (R00409, EC 4.1.3.30). Catalysed by isocitrate/methylisocitrate lyase: BVL33_07270.
Step 6: Succinate <=> Fumarate. Reaction R02164 (BVL33_13590, sdhB, BVL33_13600, BVL33_13595), as in step 8 of reaction sequence 3.
Step 7: Fumarate <=> (S)-Malate. Reaction R01082 (BVL33_03775, BVL33_09220), as in step 9 of reaction sequence 3.
Step 8: (S)-Malate <=> Oxaloacetate. Reaction R00342 (BVL33_15025), as in step 10 of reaction sequence 3. Alternatively: Reaction R00361 (BVL33_05175), as in step 10 of reaction sequence 3.

## Reaction sequence 16
Step 1: Chorismate <=> Anthranilate. Chorismate + Ammonia <=> Anthranilate + Pyruvate + H2O (R00985, EC 4.1.3.27). Catalysed by anthranilate synthase component I: BVL33_16045; anthranilate synthase component II: BVL33_12480. Alternatively: Chorismate + L-Glutamine <=> Anthranilate + Pyruvate + L-Glutamate (R00986, EC 4.1.3.27). Catalysed by anthranilate synthase component I: BVL33_16045; anthranilate synthase component II: BVL33_12480.
Step 2: Anthranilate <=> N-(5-Phospho-D-ribosyl)anthranilate. N-(5-Phospho-D-ribosyl)anthranilate + Diphosphate <=> Anthranilate + 5-Phospho-alpha-D-ribose 1-diphosphate (R01073, EC 2.4.2.18). Catalysed by anthranilate phosphoribosyltransferase: BVL33_12495.
Step 3: N-(5-Phospho-D-ribosyl)anthranilate <=> 1-(2-Carboxyphenylamino)-1-deoxy-D-ribulose 5-phosphate (R03509, EC 5.3.1.24). Catalysed by phosphoribosylanthranilate isomerase: BVL33_14545.
Step 4: 1-(2-Carboxyphenylamino)-1-deoxy-D-ribulose 5-phosphate <=> Indoleglycerol phosphate. 1-(2-Carboxyphenylamino)-1-deoxy-D-ribulose 5-phosphate <=> Indoleglycerol phosphate + CO2 + H2O (R03508, EC 4.1.1.48). Catalysed by indole-3-glycerol phosphate synthase: BVL33_12500.
Step 5: Indoleglycerol phosphate <=> L-Tryptophan. L-Serine + Indoleglycerol phosphate <=> L-Tryptophan + D-Glyceraldehyde 3-phosphate + H2O (R02722, EC 4.2.1.20). Catalysed by tryptophan synthase alpha chain: BVL33_14505; tryptophan synthase beta chain: BVL33_09575, BVL33_14540.

## Reaction sequence 17
Step 1: Acetyl-CoA + Oxaloacetate <=> Citrate. Reaction R00351 (BVL33_13605), as in step 1 of reaction sequence 3.
Step 2: Citrate <=> cis-Aconitate. Reaction R01325 (BVL33_04270, BVL33_10890), as in step 2 of reaction sequence 3.
Step 3: cis-Aconitate <=> Isocitrate. Reaction R01900 (BVL33_04270, BVL33_10890), as in step 2 of reaction sequence 3.
Step 4: Isocitrate <=> Glyoxylate. Isocitrate <=> Succinate + Glyoxylate (R00479, EC 4.1.3.1). Catalysed by isocitrate/methylisocitrate lyase: BVL33_07270.
Step 5: Acetyl-CoA + Glyoxylate <=> (S)-Malate. (S)-Malate + CoA <=> Acetyl-CoA + H2O + Glyoxylate (R00472, EC 2.3.3.9). Catalysed by malate synthase: BVL33_10410.
Step 6: (S)-Malate <=> Oxaloacetate. Reaction R00342 (BVL33_15025), as in step 10 of reaction sequence 3.

## Reaction sequence 18
Step 1: L-Aspartate <=> 4-Phospho-L-aspartate. Reaction R00480 (BVL33_12210), as in step 1 of reaction sequence 6.
Step 2: 4-Phospho-L-aspartate <=> L-Aspartate 4-semialdehyde. Reaction R02291 (BVL33_15240), as in step 2 of reaction sequence 6.
Step 3: L-Aspartate 4-semialdehyde <=> L-Homoserine. L-Homoserine + NAD+ <=> L-Aspartate 4-semialdehyde + NADH + H+ (R01773, EC 1.1.1.3). Catalysed by homoserine dehydrogenase: BVL33_16190. Alternatively: L-Homoserine + NADP+ <=> L-Aspartate 4-semialdehyde + NADPH + H+ (R01775, EC 1.1.1.3). Catalysed by homoserine dehydrogenase: BVL33_16190.
Step 4: L-Homoserine <=> O-Phospho-L-homoserine. ATP + L-Homoserine <=> ADP + O-Phospho-L-homoserine (R01771, EC 2.7.1.39). Catalysed by phosphoserine / homoserine phosphotransferase: BVL33_14000; homoserine kinase type II: BVL33_02500.
Step 5: O-Phospho-L-homoserine <=> L-Threonine. O-Phospho-L-homoserine + H2O <=> L-Threonine + Orthophosphate (R01466, EC 4.2.3.1). Catalysed by threonine synthase: BVL33_16195.

## Reaction sequence 19
Step 1: UDP <=> dUDP. Reaction R02018 (BVL33_05250, BVL33_05235), as in step 7 of reaction sequence 10.
Step 2: dUDP <=> dUTP. Reaction R02331 (BVL33_14805), as in step 8 of reaction sequence 10.
Step 3: dUTP <=> dUMP. dUTP + H2O <=> dUMP + Diphosphate (R02100, EC 3.6.1.23). Catalysed by dUTP diphosphatase: BVL33_06260.
Step 4: dUMP <=> dTMP. dUMP + 5,10-Methylenetetrahydrofolate <=> Dihydrofolate + dTMP (R02101, EC 2.1.1.45). Catalysed by thymidylate synthase: BVL33_15085.
Step 5: dTMP <=> dTDP. ATP + dTMP <=> ADP + dTDP (R02094, EC 2.7.4.9). Catalysed by dTMP kinase: BVL33_07050.
Step 6: dTDP <=> dTTP. ATP + dTDP <=> ADP + dTTP (R02093, EC 2.7.4.6). Catalysed by nucleoside-diphosphate kinase: BVL33_14805.

## Reaction sequence 20
Step 1: L-Glutamate <=> N-Acetyl-L-glutamate. Acetyl-CoA + L-Glutamate <=> CoA + N-Acetyl-L-glutamate (R00259, EC 2.3.1.1). Catalysed by glutamate N-acetyltransferase / amino-acid N-acetyltransferase: BVL33_05065; amino-acid N-acetyltransferase: BVL33_01105.
Step 2: N-Acetyl-L-glutamate <=> N-Acetyl-L-glutamate 5-phosphate. ATP + N-Acetyl-L-glutamate <=> ADP + N-Acetyl-L-glutamate 5-phosphate (R02649, EC 2.7.2.8). Catalysed by acetylglutamate kinase: BVL33_06270.
Step 3: N-Acetyl-L-glutamate 5-phosphate <=> N-Acetyl-L-glutamate 5-semialdehyde. N-Acetyl-L-glutamate 5-semialdehyde + Orthophosphate + NADP+ <=> N-Acetyl-L-glutamate 5-phosphate + NADPH + H+ (R03443, EC 1.2.1.38). Catalysed by N-acetyl-gamma-glutamyl-phosphate reductase: BVL33_10210.
Step 4: N-Acetyl-L-glutamate 5-semialdehyde <=> N-Acetylornithine. N-Acetylornithine + 2-Oxoglutarate <=> N-Acetyl-L-glutamate 5-semialdehyde + L-Glutamate (R02283, EC 2.6.1.11). Catalysed by acetylornithine/N-succinyldiaminopimelate aminotransferase: BVL33_10350.
Step 5: N-Acetylornithine <=> L-Ornithine. N-Acetylornithine + L-Glutamate <=> L-Ornithine + N-Acetyl-L-glutamate (R02282, EC 2.3.1.35). Catalysed by glutamate N-acetyltransferase / amino-acid N-acetyltransferase: BVL33_05065.

## Reaction sequence 21
Step 1: IMP <=> Xanthosine 5'-phosphate. IMP + NAD+ + H2O <=> Xanthosine 5'-phosphate + NADH + H+ (R01130, EC 1.1.1.205). Catalysed by IMP dehydrogenase: BVL33_02220.
Step 2: Xanthosine 5'-phosphate <=> GMP. ATP + Xanthosine 5'-phosphate + Ammonia <=> AMP + Diphosphate + GMP (R01230, EC 6.3.5.2). Catalysed by GMP synthase (glutamine-hydrolysing): BVL33_00460, BVL33_11990. Alternatively: ATP + Xanthosine 5'-phosphate + L-Glutamine + H2O <=> AMP + Diphosphate + GMP + L-Glutamate (R01231, EC 6.3.5.2). Catalysed by GMP synthase (glutamine-hydrolysing): BVL33_00460, BVL33_11990.
Step 3: GMP <=> GDP. ATP + GMP <=> ADP + GDP (R00332, EC 2.7.4.8). Catalysed by guanylate kinase: BVL33_02935.
Step 4: GDP <=> GTP. ATP + GDP <=> ADP + GTP (R00330, EC 2.7.4.6). Catalysed by nucleoside-diphosphate kinase: BVL33_14805.

## Reaction sequence 22
Step 1: UMP <=> UDP. ATP + UMP <=> ADP + UDP (R00158, EC 2.7.4.22). Catalysed by uridylate kinase: BVL33_09275.
Step 2: UDP <=> UTP. ATP + UDP <=> ADP + UTP (R00156, EC 2.7.4.6). Catalysed by nucleoside-diphosphate kinase: BVL33_14805.
Step 3: UTP <=> CTP. ATP + UTP + Ammonia <=> ADP + Orthophosphate + CTP (R00571, EC 6.3.4.2). Catalysed by CTP synthase: pyrG (BVL33_10130). Alternatively: ATP + UTP + L-Glutamine + H2O <=> ADP + Orthophosphate + CTP + L-Glutamate (R00573, EC 6.3.4.2). Catalysed by CTP synthase: pyrG.
Step 4: CTP <=> CDP. ATP + CDP <=> ADP + CTP (R00570, EC 2.7.4.6). Catalysed by nucleoside-diphosphate kinase: BVL33_14805.

## Reaction sequence 23
Step 1: D-Fructose 6-phosphate + D-Glyceraldehyde 3-phosphate <=> D-Erythrose 4-phosphate + D-Xylulose 5-phosphate (R01067, EC 2.2.1.1). Catalysed by transketolase: BVL33_08855.
Step 2: D-Erythrose 4-phosphate + D-Fructose 6-phosphate <=> Sedoheptulose 7-phosphate + D-Glyceraldehyde 3-phosphate. Sedoheptulose 7-phosphate + D-Glyceraldehyde 3-phosphate <=> D-Erythrose 4-phosphate + D-Fructose 6-phosphate (R08575, EC 2.2.1.2). Catalysed by transaldolase: BVL33_11860.
Step 3: Sedoheptulose 7-phosphate + D-Glyceraldehyde 3-phosphate <=> D-Ribose 5-phosphate + D-Xylulose 5-phosphate (R01641, EC 2.2.1.1). Catalysed by transketolase: BVL33_08855.
Step 4: D-Xylulose 5-phosphate <=> D-Ribulose 5-phosphate. D-Ribulose 5-phosphate <=> D-Xylulose 5-phosphate (R01529, EC 5.1.3.1). Catalysed by ribulose-phosphate 3-epimerase: BVL33_05025.
Step 5: D-Ribulose 5-phosphate <=> D-Ribose 5-phosphate. D-Ribose 5-phosphate <=> D-Ribulose 5-phosphate (R01056, EC 5.3.1.6). Catalysed by ribose 5-phosphate isomerase A: BVL33_10225.

## Reaction sequence 24
Step 1: L-Arginine <=> N2-Succinyl-L-arginine. Succinyl-CoA + L-Arginine <=> CoA + N2-Succinyl-L-arginine (R00832, EC 2.3.1.109). Catalysed by arginine N-succinyltransferase: BVL33_06525.
Step 2: N2-Succinyl-L-arginine <=> N2-Succinyl-L-ornithine. N2-Succinyl-L-arginine + 2 H2O <=> N2-Succinyl-L-ornithine + CO2 + 2 Ammonia (R04189, EC 3.5.3.23). Catalysed by succinylarginine dihydrolase: BVL33_06535.
Step 3: N2-Succinyl-L-ornithine <=> N-Succinyl-L-glutamate 5-semialdehyde. N2-Succinyl-L-ornithine + 2-Oxoglutarate <=> N-Succinyl-L-glutamate 5-semialdehyde + L-Glutamate (R04217, EC 2.6.1.81). Catalysed by succinylornithine aminotransferase: BVL33_06520.
Step 4: N-Succinyl-L-glutamate 5-semialdehyde <=> N-Succinyl-L-glutamate. N-Succinyl-L-glutamate 5-semialdehyde + NAD+ + H2O <=> N-Succinyl-L-glutamate + NADH + H+ (R05049, EC 1.2.1.71). Catalysed by succinylglutamic semialdehyde dehydrogenase: BVL33_06530.
Step 5: N-Succinyl-L-glutamate <=> L-Glutamate. N-Succinyl-L-glutamate + H2O <=> L-Glutamate + Succinate (R00411, EC 3.5.1.96). Catalysed by succinylglutamate desuccinylase: BVL33_06540.

## Reaction sequence 25
Step 1: GTP <=> Formamidopyrimidine nucleoside triphosphate. GTP + H2O <=> Formamidopyrimidine nucleoside triphosphate (R00428, EC 3.5.4.16). Catalysed by GTP cyclohydrolase IA: BVL33_12515.

The pathway described above: Metabolic pathways - Acinetobacter junii
KEGG pathway ajn01100
